Cardiolipin Biosynthesis CL(20:4(5Z,8Z,11Z,14Z)/20:2(11Z,14Z)/22:5(7Z,10Z,13Z,16Z,19Z)/20:5(5Z,8Z,11Z,14Z,17Z)) (SMP0247154)

Organism: Homo sapiens
Category: Metabolite Pathway / Metabolic

Summary:
Cardiolipin (CL) is an important component of the inner mitochondrial membrane where it constitutes about 20% of the total lipid composition. It is essential for the optimal function of numerous enzymes that are involved in mitochondrial energy metabolism (Wikipedia). Cardiolipin biosynthesis occurs mainly in the mitochondria, but there also exists an alternative synthesis route for CDP-diacylglycerol that takes place in the endoplasmic reticulum. This second route may supplement this pathway. All membrane-localized enzymes are coloured dark green in the image. First, dihydroxyacetone phosphate (or glycerone phosphate) from glycolysis is used by the cytosolic enzyme glycerol-3-phosphate dehydrogenase [NAD(+)] to synthesize sn-glycerol 3-phosphate. Second, the mitochondrial outer membrane enzyme glycerol-3-phosphate acyltransferase esterifies an acyl-group to the sn-1 position of sn-glycerol 3-phosphate to form 1-acyl-sn-glycerol 3-phosphate (lysophosphatidic acid or LPA). Third, the enzyme 1-acyl-sn-glycerol-3-phosphate acyltransferase converts LPA into phosphatidic acid (PA or 1,2-diacyl-sn-glycerol 3-phosphate) by esterifying an acyl-group to the sn-2 position of the glycerol backbone. PA is then transferred to the inner mitochondrial membrane to continue cardiolipin synthesis. Fourth, magnesium-dependent phosphatidate cytidylyltransferase catalyzes the conversion of PA into CDP-diacylglycerol. Fifth, CDP-diacylglycerol--glycerol-3-phosphate 3-phosphatidyltransferase synthesizes phosphatidylglycerophosphate (PGP). Sixth, phosphatidylglycerophosphatase and protein-tyrosine phosphatase dephosphorylates PGP to form phosphatidylglycerol (PG). Last, cardiolipin synthase catalyzes the synthesis of cardiolipin by transferring a phosphatidyl group from a second CDP-diacylglycerol to PG. It requires a divalent metal cation cofactor.

Reactions among these elements:
1. Dihydroxyacetone phosphate + NADH => Glycerol 3-phosphate + NAD; enzyme: Glycerol-3-phosphate dehydrogenase [NAD(+)], cytoplasmic (GPD1)
2. Arachidonyl-CoA + Glycerol 3-phosphate => Coenzyme A + LysoPA(20:4(5Z,8Z,11Z,14Z)/0:0); enzyme: Glycerol-3-phosphate acyltransferase (GPAM)
3. LysoPA(20:4(5Z,8Z,11Z,14Z)/0:0) + Eicosadienoyl-CoA => PA(20:4(5Z,8Z,11Z,14Z)/20:2(11Z,14Z)) + Coenzyme A; enzyme: 1-Acyl-sn-glycerol-3-phosphate acyltransferase epsilon (AGPAT5)
4. Cytidine triphosphate + PA(20:4(5Z,8Z,11Z,14Z)/20:2(11Z,14Z)) => Pyrophosphate + CDP-DG(20:4(5Z,8Z,11Z,14Z)/20:2(11Z,14Z)); enzyme: Phosphatidate cytidylyltransferase 2 (CDS2)
5. CDP-DG(20:4(5Z,8Z,11Z,14Z)/20:2(11Z,14Z)) + Glycerol 3-phosphate => PGP(20:4(5Z,8Z,11Z,14Z)/20:2(11Z,14Z)) + Cytidine monophosphate; enzyme: CDP-diacylglycerol--glycerol-3-phosphate 3-phosphatidyltransferase, mitochondrial (PGS1)

Proteins:
Glycerol-3-phosphate dehydrogenase [NAD(+)], cytoplasmic (GPD1, P21695); 1-Acyl-sn-glycerol-3-phosphate acyltransferase epsilon (AGPAT5, Q9NUQ2); Phosphatidate cytidylyltransferase 2 (CDS2, O95674); CDP-diacylglycerol--glycerol-3-phosphate 3-phosphatidyltransferase, mitochondrial (PGS1, Q32NB8); Phosphatidylglycerophosphatase and protein-tyrosine phosphatase 1 (PTPMT1, Q8WUK0); Cardiolipin synthase (CRLS1, Q9UJA2); Glycerol-3-phosphate acyltransferase

Genes in the diagram:
GPAM

Metabolites:
Arachidonyl-CoA; CDP-DG(20:4(5Z,8Z,11Z,14Z)/20:2(11Z,14Z)); Coenzyme A; Cytidine monophosphate; Cytidine triphosphate; Dihydroxyacetone phosphate; Eicosadienoyl-CoA; Glycerol 3-phosphate; Hydrogen Ion; LysoPA(20:4(5Z,8Z,11Z,14Z)/0:0); NAD; NADH; PA(20:4(5Z,8Z,11Z,14Z)/20:2(11Z,14Z)); PG(16:0/16:0); PGP(20:4(5Z,8Z,11Z,14Z)/20:2(11Z,14Z)); Phosphate; Pyrophosphate; Water

References:
PMID 16678169, PMID 21173190, PMID 22409430, PMID 18238778, PMID 24549054, PMID 7772607, PMID 14702039, PMID 17974005